A KEGG organism pathway
Organism: Sphingomonas glaciei (Prokaryotes > Bacteria > Alphaproteobacteria > Sphingomonas) (part 2 of 6)
Derived from the reference map by orthology, which does not show that the pathway is active here.

Reaction sequence 10
6) (S)-Malate <=> Oxaloacetate. Reaction R00342 (mdh), as in step 10 of reaction sequence 3.

Reaction sequence 11 (genes listed for only part of it)
1) Geranylgeranyl diphosphate <=> Prephytoene diphosphate. 2 Geranylgeranyl diphosphate <=> Diphosphate + Prephytoene diphosphate (R02065, EC 2.5.1.32). Catalysed by 15-cis-phytoene synthase: M1K48_00030.
2) Prephytoene diphosphate <=> 15-cis-Phytoene. Prephytoene diphosphate <=> Diphosphate + 15-cis-Phytoene (R04218, EC 2.5.1.32). Catalysed by 15-cis-phytoene synthase: M1K48_00030.
3) 15-cis-Phytoene <=> 15,9'-dicis-Phytofluene. Reaction R09653. No gene is listed for this step.
4) 15,9'-dicis-Phytofluene <=> 9,15,9'-tricis-zeta-Carotene. Reaction R09654. No gene is listed for this step.
5) 9,15,9'-tricis-zeta-Carotene <=> 9,9'-dicis-zeta-Carotene. Reaction R09655. No gene is listed for this step.
6) 9,9'-dicis-zeta-Carotene <=> 7,9,9'-tricis-Neurosporene. Reaction R09656. No gene is listed for this step.
7) 7,9,9'-tricis-Neurosporene <=> 7,9,7',9'-tetracis-Lycopene. Reaction R09658. No gene is listed for this step.
8) 7,9,7',9'-tetracis-Lycopene <=> Lycopene. Reaction R07512. No gene is listed for this step.
9) From the product of step 2: 15-cis-Phytoene <=> all-trans-Phytofluene. 15-cis-Phytoene + Acceptor <=> all-trans-Phytofluene + Reduced acceptor (R09692, EC 1.3.99.28, 1.3.99.29, 1.3.99.31). Catalysed by phytoene desaturase: M1K48_00035.
10) all-trans-Phytofluene <=> all-trans-zeta-Carotene. all-trans-Phytofluene + Acceptor <=> all-trans-zeta-Carotene + Reduced acceptor (R04787, EC 1.3.99.28, 1.3.99.29, 1.3.99.31). Catalysed by phytoene desaturase: M1K48_00035.
11) all-trans-zeta-Carotene <=> all-trans-Neurosporene. all-trans-zeta-Carotene + Reduced acceptor + Oxygen <=> all-trans-Neurosporene + 2 H2O + Acceptor (R04798, EC 1.3.99.26, 1.3.99.28, 1.3.99.31). Catalysed by phytoene desaturase: M1K48_00035.
12) all-trans-Neurosporene <=> Lycopene. all-trans-Neurosporene + Reduced acceptor + Oxygen <=> Lycopene + Acceptor + 2 H2O (R04800, EC 1.3.99.26, 1.3.99.31). Catalysed by phytoene desaturase: M1K48_00035.

Reaction sequence 12
1) UDP <=> dUDP. Reaction R02018 (M1K48_11195, M1K48_11170), as in step 7 of reaction sequence 6.
2) dUDP <=> dUTP. Reaction R02331 (ndk), as in step 8 of reaction sequence 6.
3) dUTP <=> dUMP. dUTP + H2O <=> dUMP + Diphosphate (R02100, EC 3.6.1.23). Catalysed by dUTP diphosphatase: dut (M1K48_14260).
4) dUMP <=> dTMP. dUMP + 5,10-Methylenetetrahydrofolate <=> Dihydrofolate + dTMP (R02101, EC 2.1.1.45). Catalysed by thymidylate synthase: M1K48_12725.
5) dTMP <=> dTDP. ATP + dTMP <=> ADP + dTDP (R02094, EC 2.7.4.9). Catalysed by dTMP kinase: tmk (M1K48_03240).
6) dTDP <=> dTTP. ATP + dTDP <=> ADP + dTTP (R02093, EC 2.7.4.6). Catalysed by nucleoside-diphosphate kinase: ndk.

Reaction sequence 13
1) Lycopene <=> 1-Hydroxy-1,2-dihydrolycopene. Lycopene + H2O <=> 1-Hydroxy-1,2-dihydrolycopene (R07519, EC 4.2.1.131). Catalysed by carotenoid 1,2-hydratase: M1K48_13825.
2) 1-Hydroxy-1,2-dihydrolycopene <=> 3,4-Dehydrorhodopin. 1-Hydroxy-1,2-dihydrolycopene + Acceptor <=> 3,4-Dehydrorhodopin + Reduced acceptor (R07520, EC 1.3.99.27). Catalysed by 1-hydroxycarotenoid 3,4-desaturase: crtI (M1K48_13820).
3) 3,4-Dehydrorhodopin <=> Anhydrorhodovibrin. 3,4-Dehydrorhodopin + S-Adenosyl-L-methionine <=> Anhydrorhodovibrin + S-Adenosyl-L-homocysteine (R07521, EC 2.1.1.210). Catalysed by demethylspheroidene O-methyltransferase: M1K48_13815.
4) Anhydrorhodovibrin <=> Rhodovibrin. Anhydrorhodovibrin + H2O <=> Rhodovibrin (R07522, EC 4.2.1.131). Catalysed by carotenoid 1,2-hydratase: M1K48_13825.
5) Rhodovibrin <=> Hydroxyspirilloxanthin (R07523, EC 1.3.99.27). Catalysed by 1-hydroxycarotenoid 3,4-desaturase: crtI.
6) Hydroxyspirilloxanthin <=> Spirilloxanthin. Hydroxyspirilloxanthin + S-Adenosyl-L-methionine <=> Spirilloxanthin + S-Adenosyl-L-homocysteine (R07524, EC 2.1.1.210). Catalysed by demethylspheroidene O-methyltransferase: M1K48_13815.

Reaction sequence 14
1) L-Glutamate <=> N-Acetyl-L-glutamate. Acetyl-CoA + L-Glutamate <=> CoA + N-Acetyl-L-glutamate (R00259, EC 2.3.1.1). Catalysed by glutamate N-acetyltransferase / amino-acid N-acetyltransferase: argJ (M1K48_01990).
2) N-Acetyl-L-glutamate <=> N-Acetyl-L-glutamate 5-phosphate. ATP + N-Acetyl-L-glutamate <=> ADP + N-Acetyl-L-glutamate 5-phosphate (R02649, EC 2.7.2.8). Catalysed by acetylglutamate kinase: argB (M1K48_01985).
3) N-Acetyl-L-glutamate 5-phosphate <=> N-Acetyl-L-glutamate 5-semialdehyde. N-Acetyl-L-glutamate 5-semialdehyde + Orthophosphate + NADP+ <=> N-Acetyl-L-glutamate 5-phosphate + NADPH + H+ (R03443, EC 1.2.1.38). Catalysed by N-acetyl-gamma-glutamyl-phosphate reductase: argC (M1K48_01995).
4) N-Acetyl-L-glutamate 5-semialdehyde <=> N-Acetylornithine. N-Acetylornithine + 2-Oxoglutarate <=> N-Acetyl-L-glutamate 5-semialdehyde + L-Glutamate (R02283, EC 2.6.1.11). Catalysed by acetylornithine/N-succinyldiaminopimelate aminotransferase: M1K48_06570.
5) N-Acetylornithine <=> L-Ornithine. N-Acetylornithine + L-Glutamate <=> L-Ornithine + N-Acetyl-L-glutamate (R02282, EC 2.3.1.35). Catalysed by glutamate N-acetyltransferase / amino-acid N-acetyltransferase: argJ.

Reaction sequence 15
1) IMP <=> Xanthosine 5'-phosphate. IMP + NAD+ + H2O <=> Xanthosine 5'-phosphate + NADH + H+ (R01130, EC 1.1.1.205). Catalysed by IMP dehydrogenase: guaB (M1K48_04920).
2) Xanthosine 5'-phosphate <=> GMP. ATP + Xanthosine 5'-phosphate + Ammonia <=> AMP + Diphosphate + GMP (R01230, EC 6.3.5.2). Catalysed by GMP synthase (glutamine-hydrolysing): guaA (M1K48_07535). Alternatively: ATP + Xanthosine 5'-phosphate + L-Glutamine + H2O <=> AMP + Diphosphate + GMP + L-Glutamate (R01231, EC 6.3.5.2). Catalysed by GMP synthase (glutamine-hydrolysing): guaA.
3) GMP <=> GDP. ATP + GMP <=> ADP + GDP (R00332, EC 2.7.4.8). Catalysed by guanylate kinase: gmk (M1K48_12250).
4) GDP <=> GTP. ATP + GDP <=> ADP + GTP (R00330, EC 2.7.4.6). Catalysed by nucleoside-diphosphate kinase: ndk.

Reaction sequence 16
1) UMP <=> UDP. ATP + UMP <=> ADP + UDP (R00158, EC 2.7.4.22). Catalysed by uridylate kinase: pyrH (M1K48_02845).
2) UDP <=> UTP. ATP + UDP <=> ADP + UTP (R00156, EC 2.7.4.6). Catalysed by nucleoside-diphosphate kinase: ndk.
3) UTP <=> CTP. ATP + UTP + Ammonia <=> ADP + Orthophosphate + CTP (R00571, EC 6.3.4.2). Catalysed by CTP synthase: M1K48_01015. Alternatively: ATP + UTP + L-Glutamine + H2O <=> ADP + Orthophosphate + CTP + L-Glutamate (R00573, EC 6.3.4.2). Catalysed by CTP synthase: M1K48_01015.
4) CTP <=> CDP. ATP + CDP <=> ADP + CTP (R00570, EC 2.7.4.6). Catalysed by nucleoside-diphosphate kinase: ndk.

Reaction sequence 17
1) L-Tyrosine <=> 3-(4-Hydroxyphenyl)pyruvate. L-Tyrosine + 2-Oxoglutarate <=> 3-(4-Hydroxyphenyl)pyruvate + L-Glutamate (R00734, EC 2.6.1.57). Catalysed by aromatic-amino-acid transaminase: M1K48_01770.
2) 3-(4-Hydroxyphenyl)pyruvate <=> Homogentisate. 3-(4-Hydroxyphenyl)pyruvate + Oxygen <=> Homogentisate + CO2 (R02521, EC 1.13.11.27). Catalysed by 4-hydroxyphenylpyruvate dioxygenase: hppD (M1K48_08865).
3) Homogentisate <=> 4-Maleylacetoacetate. Homogentisate + Oxygen <=> 4-Maleylacetoacetate (R02519, EC 1.13.11.5). Catalysed by homogentisate 1,2-dioxygenase: hmgA (M1K48_11040).
4) 4-Maleylacetoacetate <=> 4-Fumarylacetoacetate (R03181, EC 5.2.1.2). Catalysed by maleylacetoacetate isomerase: maiA (M1K48_11625).
5) 4-Fumarylacetoacetate <=> Acetoacetate + Fumarate. Acetoacetate + Fumarate <=> 4-Fumarylacetoacetate + H2O (R01364, EC 3.7.1.2). Catalysed by fumarylacetoacetase: fahA (M1K48_11035); fumarylacetoacetate (FAA) hydrolase: M1K48_07055.

Reaction sequence 18
1) L-Aspartate <=> Iminoaspartate. L-Aspartate + Oxygen <=> Iminoaspartate + Hydrogen peroxide (R00481, EC 1.4.3.16). Catalysed by L-aspartate oxidase: nadB (M1K48_09955).
2) Iminoaspartate <=> Quinolinate. Quinolinate + 2 H2O + Orthophosphate <=> Iminoaspartate + Glycerone phosphate (R04292, EC 2.5.1.72). Catalysed by quinolinate synthase: nadA (M1K48_13000).
3) Quinolinate <=> Nicotinate D-ribonucleotide. Nicotinate D-ribonucleotide + Diphosphate + CO2 <=> Quinolinate + 5-Phospho-alpha-D-ribose 1-diphosphate (R03348, EC 2.4.2.19). Catalysed by nicotinate-nucleotide pyrophosphorylase (carboxylating): nadC (M1K48_06215).
4) Nicotinate D-ribonucleotide <=> Deamino-NAD+. ATP + Nicotinate D-ribonucleotide <=> Diphosphate + Deamino-NAD+ (R03005, EC 2.7.7.18). Catalysed by nicotinate-nucleotide adenylyltransferase: M1K48_12060.
5) Deamino-NAD+ <=> NAD+. ATP + Deamino-NAD+ + Ammonia <=> AMP + Diphosphate + NAD+ (R00189, EC 6.3.1.5). Catalysed by NAD+ synthase: M1K48_10250.

Reaction sequence 19
1) D-Fructose 6-phosphate + D-Glyceraldehyde 3-phosphate <=> D-Erythrose 4-phosphate + D-Xylulose 5-phosphate (R01067, EC 2.2.1.1). Catalysed by transketolase: tkt (M1K48_05535).
2) D-Erythrose 4-phosphate + D-Fructose 6-phosphate <=> Sedoheptulose 7-phosphate + D-Glyceraldehyde 3-phosphate. Sedoheptulose 7-phosphate + D-Glyceraldehyde 3-phosphate <=> D-Erythrose 4-phosphate + D-Fructose 6-phosphate (R08575, EC 2.2.1.2). Catalysed by transaldolase: fsa (M1K48_05945).
3) Sedoheptulose 7-phosphate + D-Glyceraldehyde 3-phosphate <=> D-Ribose 5-phosphate + D-Xylulose 5-phosphate (R01641, EC 2.2.1.1). Catalysed by transketolase: tkt.
4) D-Xylulose 5-phosphate <=> D-Ribulose 5-phosphate. D-Ribulose 5-phosphate <=> D-Xylulose 5-phosphate (R01529, EC 5.1.3.1). Catalysed by ribulose-phosphate 3-epimerase: rpe (M1K48_09915).
5) D-Ribulose 5-phosphate <=> D-Ribose 5-phosphate. D-Ribose 5-phosphate <=> D-Ribulose 5-phosphate (R01056, EC 5.3.1.6). Catalysed by ribose 5-phosphate isomerase B: rpiB (M1K48_14215).

Reaction sequence 20
1) Pantothenate <=> D-4'-Phosphopantothenate. ATP + Pantothenate <=> ADP + D-4'-Phosphopantothenate (R03018, EC 2.7.1.33). Catalysed by type III pantothenate kinase: M1K48_05390.
2) D-4'-Phosphopantothenate <=> (R)-4'-Phosphopantothenoyl-L-cysteine. CTP + D-4'-Phosphopantothenate + L-Cysteine <=> CMP + Diphosphate + (R)-4'-Phosphopantothenoyl-L-cysteine (R04231, EC 6.3.2.5). Catalysed by phosphopantothenoylcysteine decarboxylase / phosphopantothenate---cysteine ligase: M1K48_14265.
3) (R)-4'-Phosphopantothenoyl-L-cysteine <=> Pantetheine 4'-phosphate. (R)-4'-Phosphopantothenoyl-L-cysteine <=> Pantetheine 4'-phosphate + CO2 (R03269, EC 4.1.1.36). Catalysed by phosphopantothenoylcysteine decarboxylase / phosphopantothenate---cysteine ligase: M1K48_14265.
4) Pantetheine 4'-phosphate <=> Dephospho-CoA. ATP + Pantetheine 4'-phosphate <=> Diphosphate + Dephospho-CoA (R03035, EC 2.7.7.3). Catalysed by pantetheine-phosphate adenylyltransferase: coaD (M1K48_03985).
5) Dephospho-CoA <=> CoA. ATP + Dephospho-CoA <=> ADP + CoA (R00130, EC 2.7.1.24). Catalysed by dephospho-CoA kinase: coaE (M1K48_10105).

Reaction sequence 21
1) D-Galactonate <=> 2-Dehydro-3-deoxy-D-galactonate. D-Galactonate <=> 2-Dehydro-3-deoxy-D-galactonate + H2O (R03033, EC 4.2.1.6). Catalysed by galactonate dehydratase: dgoD (M1K48_06625).
2) 2-Dehydro-3-deoxy-D-galactonate <=> 2-Dehydro-3-deoxy-6-phospho-D-galactonate. ATP + 2-Dehydro-3-deoxy-D-galactonate <=> ADP + 2-Dehydro-3-deoxy-6-phospho-D-galactonate (R03387, EC 2.7.1.58). Catalysed by 2-dehydro-3-deoxygalactonokinase: M1K48_06640.
3) 2-Dehydro-3-deoxy-6-phospho-D-galactonate <=> D-Glyceraldehyde 3-phosphate. 2-Dehydro-3-deoxy-6-phospho-D-galactonate <=> Pyruvate + D-Glyceraldehyde 3-phosphate (R01064, EC 4.1.2.21). Catalysed by 2-dehydro-3-deoxyphosphogalactonate aldolase: M1K48_06645.
4) D-Glyceraldehyde 3-phosphate <=> 3-Phospho-D-glyceroyl phosphate. Reaction R01061 (gap), as in step 5 of reaction sequence 7.
5) 3-Phospho-D-glyceroyl phosphate <=> 3-Phospho-D-glycerate. Reaction R01512 (M1K48_05525), as in step 4 of reaction sequence 7.

Reaction sequence 22
1) IMP <=> N6-(1,2-Dicarboxyethyl)-AMP. GTP + IMP + L-Aspartate <=> GDP + Orthophosphate + N6-(1,2-Dicarboxyethyl)-AMP (R01135, EC 6.3.4.4). Catalysed by adenylosuccinate synthase: M1K48_12375.
2) N6-(1,2-Dicarboxyethyl)-AMP <=> AMP. N6-(1,2-Dicarboxyethyl)-AMP <=> Fumarate + AMP (R01083, EC 4.3.2.2). Catalysed by adenylosuccinate lyase: purB.
3) AMP <=> ADP. ATP + AMP <=> 2 ADP (R00127, EC 2.7.4.3). Catalysed by adenylate kinase: M1K48_13595.
4) ADP <=> ATP. ATP + NDP <=> ADP + Nucleoside triphosphate (R00331, EC 2.7.4.6). Catalysed by nucleoside-diphosphate kinase: ndk.

Reaction sequence 23
1) Glycine + Lipoylprotein <=> [Protein]-S8-aminomethyldihydrolipoyllysine + CO2 (R03425, EC 1.4.4.2). Catalysed by glycine cleavage system P protein (glycine dehydrogenase) subunit 1: gcvPA (M1K48_14085); glycine cleavage system P protein (glycine dehydrogenase) subunit 2: gcvPB (M1K48_14090).
2) [Protein]-S8-aminomethyldihydrolipoyllysine + Tetrahydrofolate <=> Dihydrolipoylprotein + 5,10-Methylenetetrahydrofolate + Ammonia (R04125, EC 2.1.2.10). Catalysed by glycine cleavage system T protein (aminomethyltransferase): gcvT (M1K48_14070).
3) Dihydrolipoylprotein <=> Lipoylprotein. Dihydrolipoylprotein + NAD+ <=> Lipoylprotein + NADH + H+ (R03815, EC 1.8.1.4). Catalysed by dihydrolipoyl dehydrogenase: lpdA.
4) From the substrate of step 2: Glycine + Tetrahydrofolate <=> Ammonia + 5,10-Methylenetetrahydrofolate. Glycine + Tetrahydrofolate + NAD+ <=> 5,10-Methylenetetrahydrofolate + Ammonia + CO2 + NADH + H+ (R01221, EC 1.4.1.27). Catalysed by glycine cleavage system P protein (glycine dehydrogenase) subunit 1: gcvPA; glycine cleavage system P protein (glycine dehydrogenase) subunit 2: gcvPB; dihydrolipoyl dehydrogenase: lpdA; glycine cleavage system T protein (aminomethyltransferase): gcvT; glycine cleavage system H protein: gcvH (M1K48_14075).

Reaction sequence 24
1) 3-Methyl-2-oxobutanoic acid + Acetyl-CoA <=> alpha-Isopropylmalate. alpha-Isopropylmalate + CoA <=> Acetyl-CoA + 3-Methyl-2-oxobutanoic acid + H2O (R01213, EC 2.3.3.13). Catalysed by 2-isopropylmalate synthase: M1K48_01500.
2) alpha-Isopropylmalate => (2R,3S)-3-Isopropylmalate. alpha-Isopropylmalate <=> 2-Isopropylmaleate + H2O (R03968, EC 4.2.1.33). Catalysed by 3-isopropylmalate/(R)-2-methylmalate dehydratase large subunit: leuC (M1K48_01490); 3-isopropylmalate/(R)-2-methylmalate dehydratase small subunit: leuD (M1K48_01485). Then: (2R,3S)-3-Isopropylmalate <=> 2-Isopropylmaleate + H2O (R04001, EC 4.2.1.33). Catalysed by 3-isopropylmalate/(R)-2-methylmalate dehydratase large subunit: leuC; 3-isopropylmalate/(R)-2-methylmalate dehydratase small subunit: leuD.
3) (2R,3S)-3-Isopropylmalate <=> 4-Methyl-2-oxopentanoate. (2R,3S)-3-Isopropylmalate + NAD+ <=> (2S)-2-Isopropyl-3-oxosuccinate + NADH + H+ (R04426, EC 1.1.1.85). Catalysed by 3-isopropylmalate dehydrogenase: leuB (M1K48_01495). Then: 4-Methyl-2-oxopentanoate + CO2 <=> (2S)-2-Isopropyl-3-oxosuccinate (R01652). Non-enzymatic.

Reaction sequence 25 (genes listed for only part of it)
1) Acetyl-CoA <=> Malonyl-CoA. ATP + Acetyl-CoA + HCO3- <=> ADP + Orthophosphate + Malonyl-CoA (R00742, EC 6.4.1.2). Catalysed by acetyl-CoA carboxylase, biotin carboxylase subunit: accC (M1K48_13330); acetyl-CoA carboxylase carboxyl transferase subunit alpha: M1K48_01120; acetyl-CoA carboxylase carboxyl transferase subunit beta: accD (M1K48_06405); acetyl-CoA carboxylase biotin carboxyl carrier protein: accB (M1K48_13335).
2) Malonyl-CoA <=> Malonyl-[acyl-carrier protein]. Malonyl-CoA + Acyl-carrier protein <=> CoA + Malonyl-[acyl-carrier protein] (R01626, EC 2.3.1.39). Catalysed by [acyl-carrier-protein] S-malonyltransferase: fabD (M1K48_03845).
3) From the substrate of step 1: Acetyl-CoA <=> Acetyl-[acyl-carrier protein]. Reaction R01624. No gene is listed for this step.
4) Acetyl-[acyl-carrier protein] + Malonyl-[acyl-carrier protein] <=> Acetoacetyl-[acp]. Reaction R04355 (fabF), as in step 1 of reaction sequence 1.
Alternative to steps 3-4: Acetyl-CoA + Malonyl-[acyl-carrier protein] <=> Acetoacetyl-[acp]. Acetyl-CoA + Malonyl-[acyl-carrier protein] <=> Acetoacetyl-[acp] + CoA + CO2 (R10707, EC 2.3.1.180). Catalysed by 3-oxoacyl-[acyl-carrier-protein] synthase III: M1K48_08665.

Reaction sequence 26
1) D-Glucose 1-phosphate <=> dTDP-glucose. dTTP + D-Glucose 1-phosphate <=> Diphosphate + dTDP-glucose (R02328, EC 2.7.7.24). Catalysed by glucose-1-phosphate thymidylyltransferase: rfbA (M1K48_00160).
2) dTDP-glucose <=> dTDP-4-oxo-6-deoxy-D-glucose. dTDP-glucose <=> dTDP-4-oxo-6-deoxy-D-glucose + H2O (R06513, EC 4.2.1.46). Catalysed by dTDP-glucose 4,6-dehydratase: rfbB (M1K48_00150).
3) dTDP-4-oxo-6-deoxy-D-glucose <=> dTDP-4-dehydro-beta-L-rhamnose (R06514, EC 5.1.3.13). Catalysed by dTDP-4-dehydrorhamnose 3,5-epimerase: rfbC (M1K48_00145).
4) dTDP-4-dehydro-beta-L-rhamnose <=> dTDP-L-rhamnose. dTDP-L-rhamnose + NADP+ <=> dTDP-4-dehydro-beta-L-rhamnose + NADPH + H+ (R02777, EC 1.1.1.133). Catalysed by dTDP-4-dehydrorhamnose reductase: rfbD (M1K48_00155), M1K48_08470.

Reaction sequence 27
1) Octanoyl-[acp] <=> [Lipoyl-carrier protein E2]-N6-octanoyl-L-lysine. Octanoyl-[acp] + Lipoyl-carrier protein E2 <=> [Lipoyl-carrier protein E2]-N6-octanoyl-L-lysine + Acyl-carrier protein (R12427, EC 2.3.1.181). Catalysed by lipoyl(octanoyl) transferase: lipB (M1K48_06505).
2) [Lipoyl-carrier protein E2]-N6-octanoyl-L-lysine <=> Enzyme N6-(dihydrolipoyl)lysine. [Lipoyl-carrier protein E2]-N6-octanoyl-L-lysine + [Fe-S] cluster scaffold protein carrying a [4Fe-4S]2+ cluster + 2 S-Adenosyl-L-methionine + 2 Reduced [2Fe-2S] ferredoxin + 8 H+ <=> Enzyme N6-(dihydrolipoyl)lysine + [Fe-S] cluster scaffold protein + 2 Hydrogen sulfide + 4 Fe2+ + 2 L-Methionine + 2 5'-Deoxyadenosine + 2 Oxidized [2Fe-2S] ferredoxin (R12423, EC 2.8.1.8). Catalysed by lipoyl synthase: lipA (M1K48_03325).
3) From the substrate of step 1: Octanoyl-[acp] <=> [Glycine cleavage system H]-N6-octanoyl-L-lysine. Octanoyl-[acp] + Glycine cleavage system H <=> [Glycine cleavage system H]-N6-octanoyl-L-lysine + Acyl-carrier protein (R12428, EC 2.3.1.181). Catalysed by lipoyl(octanoyl) transferase: lipB.
4) [Glycine cleavage system H]-N6-octanoyl-L-lysine <=> Dihydrolipoylprotein. [Glycine cleavage system H]-N6-octanoyl-L-lysine + [Fe-S] cluster scaffold protein carrying a [4Fe-4S]2+ cluster + 2 S-Adenosyl-L-methionine + 2 Reduced [2Fe-2S] ferredoxin + 8 H+ <=> Dihydrolipoylprotein + [Fe-S] cluster scaffold protein + 2 Hydrogen sulfide + 4 Fe2+ + 2 L-Methionine + 2 5'-Deoxyadenosine + 2 Oxidized [2Fe-2S] ferredoxin (R12424, EC 2.8.1.8). Catalysed by lipoyl synthase: lipA.

Reaction sequence 28
1) UDP-N-acetyl-alpha-D-glucosamine <=> UDP-N-acetyl-2-amino-2-deoxy-D-glucuronate. UDP-N-acetyl-alpha-D-glucosamine + 2 NAD+ + H2O <=> UDP-N-acetyl-2-amino-2-deoxy-D-glucuronate + 2 NADH + 2 H+ (R00421, EC 1.1.1.136). Catalysed by UDP-N-acetyl-D-glucosamine/UDP-N-acetyl-D-galactosamine dehydrogenase: M1K48_04715.
2) UDP-N-acetyl-2-amino-2-deoxy-D-glucuronate <=> UDP-N-acetyl-D-galactosaminuronic acid (R08706, EC 5.1.3.45). Catalysed by UDP-N-acetylglucosamine/UDP-N-acetyl-alpha-D-glucosaminouronate 4-epimerase: M1K48_03690.
3) From the substrate of step 1: UDP-N-acetyl-alpha-D-glucosamine <=> UDP-N-acetyl-D-galactosamine (R00418, EC 5.1.3.7). Catalysed by UDP-N-acetylglucosamine/UDP-N-acetyl-alpha-D-glucosaminouronate 4-epimerase: M1K48_03690.
4) UDP-N-acetyl-D-galactosamine <=> UDP-N-acetyl-D-galactosaminuronic acid. UDP-N-acetyl-D-galactosamine + 2 NAD+ + H2O <=> UDP-N-acetyl-D-galactosaminuronic acid + 2 NADH + 2 H+ (R06894, EC 1.1.1.-). Catalysed by UDP-N-acetyl-D-glucosamine/UDP-N-acetyl-D-galactosamine dehydrogenase: M1K48_04715.

Reaction sequence 29
1) 3-Phospho-D-glycerate <=> 3-Phosphonooxypyruvate. 3-Phospho-D-glycerate + NAD+ <=> 3-Phosphonooxypyruvate + NADH + H+ (R01513, EC 1.1.1.95). Catalysed by D-3-phosphoglycerate dehydrogenase / 2-oxoglutarate reductase: serA (M1K48_12390).
2) 3-Phosphonooxypyruvate <=> O-Phospho-L-serine. O-Phospho-L-serine + 2-Oxoglutarate <=> 3-Phosphonooxypyruvate + L-Glutamate (R04173, EC 2.6.1.52). Catalysed by phosphoserine aminotransferase: M1K48_12395.
3) O-Phospho-L-serine <=> L-Serine. O-Phospho-L-serine + H2O <=> L-Serine + Orthophosphate (R00582, EC 3.1.3.3). Catalysed by phosphoserine phosphatase: serB (M1K48_04300).

Reaction sequence 30
1) Propanoyl-CoA <=> (S)-Methylmalonyl-CoA. ATP + Propanoyl-CoA + HCO3- <=> ADP + Orthophosphate + (S)-Methylmalonyl-CoA (R01859, EC 6.4.1.3). Catalysed by propionyl-CoA carboxylase alpha subunit: M1K48_08430; propionyl-CoA carboxylase beta subunit: M1K48_08460.
2) (S)-Methylmalonyl-CoA <=> (R)-Methylmalonyl-CoA. (R)-Methylmalonyl-CoA <=> (S)-Methylmalonyl-CoA (R02765, EC 5.1.99.1). Catalysed by methylmalonyl-CoA/ethylmalonyl-CoA epimerase: mce (M1K48_08455).
3) (R)-Methylmalonyl-CoA <=> Succinyl-CoA (R00833, EC 5.4.99.2). Catalysed by methylmalonyl-CoA mutase: scpA (M1K48_08445).

Reaction sequence 31
1) Pyruvate + Thiamin diphosphate => 2-(alpha-Hydroxyethyl)thiamine diphosphate. Pyruvate + Thiamin diphosphate <=> 2-(alpha-Hydroxyethyl)thiamine diphosphate + CO2 (R00014, EC 1.2.4.1, 2.2.1.6). Catalysed by pyruvate dehydrogenase E1 component subunit alpha: pdhA (M1K48_04135); pyruvate dehydrogenase E1 component subunit beta: M1K48_04130; pyruvate dehydrogenase E1 component: M1K48_05790; acetolactate synthase I/II/III large subunit: ilvG (M1K48_01510), M1K48_13365.
2) 2-(alpha-Hydroxyethyl)thiamine diphosphate + Enzyme N6-(lipoyl)lysine <=> [Dihydrolipoyllysine-residue acetyltransferase] S-acetyldihydrolipoyllysine + Thiamin diphosphate (R03270, EC 1.2.4.1). Catalysed by pyruvate dehydrogenase E1 component subunit alpha: pdhA; pyruvate dehydrogenase E1 component subunit beta: M1K48_04130; pyruvate dehydrogenase E1 component: M1K48_05790.
3) [Dihydrolipoyllysine-residue acetyltransferase] S-acetyldihydrolipoyllysine => Acetyl-CoA + Enzyme N6-(dihydrolipoyl)lysine. Acetyl-CoA + Enzyme N6-(dihydrolipoyl)lysine <=> CoA + [Dihydrolipoyllysine-residue acetyltransferase] S-acetyldihydrolipoyllysine (R02569, EC 2.3.1.12). Catalysed by pyruvate dehydrogenase E2 component (dihydrolipoyllysine-residue acetyltransferase): M1K48_13425.
Alternative to steps 1-3: Pyruvate <=> Acetyl-CoA. Pyruvate + CoA + NAD+ <=> Acetyl-CoA + CO2 + NADH + H+ (R00209, EC 1.2.1.104). Catalysed by pyruvate dehydrogenase E1 component subunit alpha: pdhA; pyruvate dehydrogenase E1 component subunit beta: M1K48_04130; pyruvate dehydrogenase E1 component: M1K48_05790; dihydrolipoyl dehydrogenase: lpdA; pyruvate dehydrogenase E2 component (dihydrolipoyllysine-residue acetyltransferase): M1K48_13425. Alternatively: 2 Reduced ferredoxin + Acetyl-CoA + CO2 + 2 H+ <=> 2 Oxidized ferredoxin + Pyruvate + CoA (R01196, EC 1.2.7.11). Catalysed by 2-oxoglutarate/2-oxoacid ferredoxin oxidoreductase subunit alpha: M1K48_05030; 2-oxoglutarate/2-oxoacid ferredoxin oxidoreductase subunit beta: M1K48_05025.
4) Enzyme N6-(dihydrolipoyl)lysine <=> Enzyme N6-(lipoyl)lysine. Reaction R07618 (lpdA), as in step 6 of reaction sequence 3.

Reaction sequence 32
1) Phosphatidate <=> CDP-diacylglycerol. CTP + Phosphatidate <=> Diphosphate + CDP-diacylglycerol (R01799, EC 2.7.7.41). Catalysed by phosphatidate cytidylyltransferase: M1K48_02860.
2) CDP-diacylglycerol <=> Phosphatidylserine. CDP-diacylglycerol + L-Serine <=> CMP + Phosphatidylserine (R01800, EC 2.7.8.8). Catalysed by CDP-diacylglycerol---serine O-phosphatidyltransferase: M1K48_03030.
3) Phosphatidylserine <=> Phosphatidylethanolamine. Phosphatidylserine <=> Phosphatidylethanolamine + CO2 (R02055, EC 4.1.1.65). Catalysed by phosphatidylserine decarboxylase: M1K48_03025.

Reaction sequence 33
1) Carbamoyl phosphate + L-Ornithine <=> L-Citrulline. Carbamoyl phosphate + L-Ornithine <=> Orthophosphate + L-Citrulline (R01398, EC 2.1.3.3). Catalysed by ornithine carbamoyltransferase: M1K48_01980.
2) L-Citrulline + L-Aspartate <=> N-(L-Arginino)succinate. ATP + L-Citrulline + L-Aspartate <=> AMP + Diphosphate + N-(L-Arginino)succinate (R01954, EC 6.3.4.5). Catalysed by argininosuccinate synthase: M1K48_01975.
3) N-(L-Arginino)succinate <=> L-Arginine + Fumarate. N-(L-Arginino)succinate <=> Fumarate + L-Arginine (R01086, EC 4.3.2.1). Catalysed by argininosuccinate lyase: argH (M1K48_01970).

Reaction sequence 34
1) D-Fructose 6-phosphate <=> D-Mannose 6-phosphate. D-Mannose 6-phosphate <=> D-Fructose 6-phosphate (R00772, EC 5.3.1.8). Catalysed by mannose-1-phosphate guanylyltransferase / mannose-6-phosphate isomerase: M1K48_08250.
2) D-Mannose 6-phosphate <=> D-Mannose 1-phosphate (R01818, EC 5.4.2.8). Catalysed by phosphomannomutase: M1K48_08585.
3) D-Mannose 1-phosphate <=> GDP-mannose. GTP + D-Mannose 1-phosphate <=> Diphosphate + GDP-mannose (R00885, EC 2.7.7.13). Catalysed by mannose-1-phosphate guanylyltransferase / mannose-6-phosphate isomerase: M1K48_08250.

Reaction sequence 35
1) L-Serine <=> O-Acetyl-L-serine. L-Serine + Acetyl-CoA <=> O-Acetyl-L-serine + CoA (R00586, EC 2.3.1.30). Catalysed by serine O-acetyltransferase: M1K48_13930.
2) O-Acetyl-L-serine + Hydrogen sulfide <=> L-Cysteine. O-Acetyl-L-serine + Hydrogen sulfide <=> L-Cysteine + Acetate (R00897, EC 2.5.1.47). Catalysed by cysteine synthase: cysK (M1K48_04765).

Reaction sequence 36
1) L-Glutamate <=> gamma-L-Glutamyl-L-cysteine. ATP + L-Glutamate + L-Cysteine <=> ADP + Orthophosphate + gamma-L-Glutamyl-L-cysteine (R00894, EC 6.3.2.2). Catalysed by glutamate---cysteine ligase: M1K48_11895.
2) gamma-L-Glutamyl-L-cysteine <=> Glutathione. ATP + gamma-L-Glutamyl-L-cysteine + Glycine <=> ADP + Orthophosphate + Glutathione (R00497, EC 6.3.2.3). Catalysed by glutathione synthase: gshB (M1K48_05925).

Reaction sequence 37
1) L-Proline <=> (S)-1-Pyrroline-5-carboxylate. L-Proline + Quinone <=> (S)-1-Pyrroline-5-carboxylate + Hydroquinone (R01253, EC 1.5.5.2). Catalysed by RHH-type transcriptional regulator, proline utilization regulon repressor / proline dehydrogenase / delta 1-pyrroline-5-carboxylate dehydrogenase: putA (M1K48_02390).
2) (S)-1-Pyrroline-5-carboxylate <=> L-Glutamate 5-semialdehyde. L-Glutamate 5-semialdehyde <=> (S)-1-Pyrroline-5-carboxylate + H2O (R03314). Non-enzymatic.
3) L-Glutamate 5-semialdehyde <=> L-Glutamate. L-Glutamate 5-semialdehyde + NADP+ + H2O <=> L-Glutamate + NADPH + H+ (R13148, EC 1.2.1.88). Catalysed by RHH-type transcriptional regulator, proline utilization regulon repressor / proline dehydrogenase / delta 1-pyrroline-5-carboxylate dehydrogenase: putA.

Reaction sequence 38
1) UDP-glucose <=> UDP-glucuronate. UDP-glucose + H2O + 2 NAD+ <=> UDP-glucuronate + 2 NADH + 2 H+ (R00286, EC 1.1.1.22). Catalysed by UDPglucose 6-dehydrogenase: M1K48_01905.
2) UDP-glucuronate <=> UDP-D-galacturonate (R01385, EC 5.1.3.6). Catalysed by UDP-glucuronate 4-epimerase: M1K48_01900.

Reaction sequence 39
1) UDP-glucose <=> UDP-alpha-D-galactose (R00291, EC 5.1.3.2). Catalysed by UDP-glucose 4-epimerase: galE (M1K48_09180).
2) UDP-alpha-D-galactose <=> UDP-alpha-D-galactofuranose (R00505, EC 5.4.99.9). Catalysed by UDP-galactopyranose mutase: glf (M1K48_08465).

Reaction sequence 40 (genes listed for only part of it)
1) CO2 + D-Ribulose 1,5-bisphosphate <=> 3-Phospho-D-glycerate. Reaction R00024. No gene is listed for this step.
2) 3-Phospho-D-glycerate <=> 3-Phospho-D-glyceroyl phosphate. Reaction R01512 (M1K48_05525), as in step 4 of reaction sequence 7.
3) 3-Phospho-D-glyceroyl phosphate <=> D-Glyceraldehyde 3-phosphate. Reaction R01061 (gap), as in step 5 of reaction sequence 7.
4) D-Glyceraldehyde 3-phosphate <=> Glycerone phosphate. Reaction R01015 (tpiA), as in step 6 of reaction sequence 7.
5) D-Glyceraldehyde 3-phosphate + Glycerone phosphate <=> D-Fructose 1,6-bisphosphate. Reaction R01068 (M1K48_05520), as in step 7 of reaction sequence 7.
6) D-Fructose 1,6-bisphosphate <=> D-Fructose 6-phosphate. Reaction R00762 (glpX), as in step 8 of reaction sequence 7.
7) D-Fructose 6-phosphate + D-Glyceraldehyde 3-phosphate <=> D-Erythrose 4-phosphate + D-Xylulose 5-phosphate. Reaction R01067 (tkt), as in step 1 of reaction sequence 19.
8) D-Erythrose 4-phosphate + Glycerone phosphate <=> Sedoheptulose 1,7-bisphosphate. Sedoheptulose 1,7-bisphosphate <=> Glycerone phosphate + D-Erythrose 4-phosphate (R01829, EC 4.1.2.13). Catalysed by fructose-bisphosphate aldolase, class I: M1K48_05520.
9) From the product of step 7: D-Erythrose 4-phosphate + D-Fructose 6-phosphate <=> Sedoheptulose 7-phosphate + D-Glyceraldehyde 3-phosphate. Reaction R08575 (fsa), as in step 2 of reaction sequence 19.
10) From the product of step 8: Sedoheptulose 1,7-bisphosphate <=> Sedoheptulose 7-phosphate. Sedoheptulose 1,7-bisphosphate + H2O <=> Sedoheptulose 7-phosphate + Orthophosphate (R01845, EC 3.1.3.11, 3.1.3.37). Catalysed by fructose-1,6-bisphosphatase II / sedoheptulose-1,7-bisphosphatase: glpX.
11) Sedoheptulose 7-phosphate + D-Glyceraldehyde 3-phosphate <=> D-Ribose 5-phosphate + D-Xylulose 5-phosphate. Reaction R01641 (tkt), as in step 3 of reaction sequence 19.
12) D-Ribose 5-phosphate <=> D-Ribulose 5-phosphate. Reaction R01056 (rpiB), as in step 5 of reaction sequence 19.
13) From the product of step 11: D-Xylulose 5-phosphate <=> D-Ribulose 5-phosphate. Reaction R01529 (rpe), as in step 4 of reaction sequence 19.
14) D-Ribulose 5-phosphate <=> D-Ribulose 1,5-bisphosphate. Reaction R01523. No gene is listed for this step.

Reaction sequence 41
1) Pyruvate <=> (S)-2-Acetolactate. (S)-2-Acetolactate + CO2 <=> 2 Pyruvate (R00226, EC 2.2.1.6). Catalysed by acetolactate synthase I/II/III large subunit: ilvG, M1K48_13365.
2) (S)-2-Acetolactate <=> 3-Hydroxy-3-methyl-2-oxobutanoic acid (R05071, EC 1.1.1.86). Catalysed by ketol-acid reductoisomerase: ilvC (M1K48_01515), ilvC (M1K48_04310).
3) 3-Hydroxy-3-methyl-2-oxobutanoic acid => (R)-2,3-Dihydroxy-3-methylbutanoate. (R)-2,3-Dihydroxy-3-methylbutanoate + NADP+ <=> 3-Hydroxy-3-methyl-2-oxobutanoic acid + NADPH + H+ (R04440, EC 1.1.1.86). Catalysed by ketol-acid reductoisomerase: ilvC.
Alternative to steps 2-3: (S)-2-Acetolactate => (R)-2,3-Dihydroxy-3-methylbutanoate. (R)-2,3-Dihydroxy-3-methylbutanoate + NADP+ <=> (S)-2-Acetolactate + NADPH + H+ (R04439, EC 1.1.1.86). Catalysed by ketol-acid reductoisomerase: ilvC.
4) (R)-2,3-Dihydroxy-3-methylbutanoate <=> 3-Methyl-2-oxobutanoic acid. (R)-2,3-Dihydroxy-3-methylbutanoate <=> 3-Methyl-2-oxobutanoic acid + H2O (R04441, EC 4.2.1.9). Catalysed by dihydroxy-acid dehydratase: M1K48_01520.
5) 3-Methyl-2-oxobutanoic acid <=> L-Valine. L-Valine + 2-Oxoglutarate <=> 3-Methyl-2-oxobutanoic acid + L-Glutamate (R01214, EC 2.6.1.42). Catalysed by branched-chain amino acid aminotransferase: M1K48_03490.
6) New starting compound: 2-Oxobutanoate <=> (S)-2-Aceto-2-hydroxybutanoate. Pyruvate + 2-Oxobutanoate <=> (S)-2-Aceto-2-hydroxybutanoate + CO2 (R08648, EC 2.2.1.6). Catalysed by acetolactate synthase I/II/III large subunit: ilvG, M1K48_13365.
7) (S)-2-Aceto-2-hydroxybutanoate <=> (R)-3-Hydroxy-3-methyl-2-oxopentanoate (R05069, EC 1.1.1.86). Catalysed by ketol-acid reductoisomerase: ilvC.
8) (R)-3-Hydroxy-3-methyl-2-oxopentanoate => (R)-2,3-Dihydroxy-3-methylpentanoate. (R)-2,3-Dihydroxy-3-methylpentanoate + NADP+ <=> (R)-3-Hydroxy-3-methyl-2-oxopentanoate + NADPH + H+ (R05068, EC 1.1.1.86). Catalysed by ketol-acid reductoisomerase: ilvC.
9) (R)-2,3-Dihydroxy-3-methylpentanoate <=> (S)-3-Methyl-2-oxopentanoic acid. (R)-2,3-Dihydroxy-3-methylpentanoate <=> (S)-3-Methyl-2-oxopentanoic acid + H2O (R05070, EC 4.2.1.9). Catalysed by dihydroxy-acid dehydratase: M1K48_01520.

This pathway is Metabolic pathways - Sphingomonas glaciei.
KEGG pathway sglc01100
